One subsystem of E. coli iJR904 (bioasp/meneco-pp), a genome-scale metabolic model of an organism or community that the file does not name: 13 reactions.
The model file names no subsystems; reactions are grouped by the subsystem or pathway that their identifiers have in BiGG, VMH, KEGG or MetaCyc, so a group may be only a fragment of its pathway.

1. Chorismate synthase, EC 4.2.3.5
   5-O-(1-Carboxyvinyl)-3-phosphoshikimate => Phosphate + Chorismate  (cytosol)

2. Anthranilate synthase, EC 4.1.3.27
   Chorismate + gln-L => Pyruvate + H+ + glu-L + Anthranilate  (cytosol)

3. Anthranilate phosphoribosyltransferase, EC 2.4.2.18
   Anthranilate + 5-Phospho-alpha-D-ribose 1-diphosphate => N-(5-Phospho-D-ribosyl)anthranilate + Diphosphate  (cytosol)

4. Tyrosine transaminase, EC 2.6.1.1, 2.6.1.5, 2.6.1.57
   2-Oxoglutarate + tyr-L <=> glu-L + 3-(4-Hydroxyphenyl)pyruvate  (cytosol)

5. Tryptophanase (L-tryptophan), EC 4.1.99.1
   H2O + trp-L <=> Pyruvate + Indole + Ammonium  (cytosol)

6. Tryptophan synthase (indole), EC 4.2.1.122, 4.2.1.20
   Indole + ser-L => trp-L + H2O  (cytosol)

7. Prephenate dehydrogenase, EC 1.3.1.12
   Nicotinamide adenine dinucleotide + Prephenate => CO2 + Nicotinamide adenine dinucleotide - reduced + 3-(4-Hydroxyphenyl)pyruvate  (cytosol)

8. Prephenate dehydratase, EC 4.2.1.51, 4.2.1.91
   H+ + Prephenate => CO2 + Phenylpyruvate + H2O  (cytosol)

9. Shikimate dehydrogenase, EC 1.1.1.25, 1.1.1.282
   3-Dehydroshikimate + H+ + Nicotinamide adenine dinucleotide phosphate - reduced <=> Shikimate + Nicotinamide adenine dinucleotide phosphate  (cytosol)

10. Shikimate kinase, EC 2.7.1.71
   ATP C10H12N5O13P3 + Shikimate => ADP C10H12N5O10P2 + H+ + Shikimate 5-phosphate  (cytosol)

11. Tryptophan synthase (indoleglycerol phosphate), EC 4.2.1.20
   C'-(3-Indolyl)-glycerol 3-phosphate + ser-L => trp-L + H2O + Glyceraldehyde 3-phosphate  (cytosol)

12. Tryptophan synthase (indoleglycerol phosphate), EC 4.1.2.8, 4.2.1.20
   C'-(3-Indolyl)-glycerol 3-phosphate => Indole + Glyceraldehyde 3-phosphate  (cytosol)

13. Phospho-L-tyrosine phosphatase (periplasmic)
   H2O + Phosphotyrosine => tyr-L + Phosphate  (periplasm)

Subsystem: Tyrosine, Tryptophan, and Phenylalanine Metabolism